Lactobacillus acetotolerans strain UBA5470 (Tjmoutinho/Lactobacillus): genome-scale metabolic model of Lactobacillus acetotolerans
File 1600.26.xml in the GitHub repository Tjmoutinho/Lactobacillus.

The model has 811 reactions, 895 metabolites and 353 genes. Metabolites by compartment: cytosol 805, extracellular 90.
The model file names no subsystems; reactions are grouped by the subsystem or pathway that their identifiers have in BiGG, VMH, KEGG or MetaCyc, so a group may be only a fragment of its pathway.

Subsystems (reactions, genes):
- Reactions with no subsystem: 250, 169
- Transport: 91, 51
- Exchange and demand reactions: 91, 0
- Pyrimidine metabolism: 34, 30
- Purine metabolism: 27, 18
- Porphyrin and chlorophyll metabolism: 24, 1
- Fatty acid biosynthesis: 18, 4
- Glycolysis / Gluconeogenesis: 14, 19
- Glycerophospholipid metabolism: 12, 9
- Amino sugar and nucleotide sugar metabolism: 12, 9
- Pentose phosphate pathway: 12, 13
- Pantothenate and CoA biosynthesis: 9, 4
- Pyruvate metabolism: 9, 10
- Terpenoid backbone biosynthesis: 9, 7
- Alanine, aspartate and glutamate metabolism: 8, 7
- Thiamine metabolism: 8, 8
- Glycine, serine and threonine metabolism: 8, 5
- One carbon pool by folate: 8, 5
- Nicotinate and nicotinamide metabolism: 8, 11
- Peptidoglycan biosynthesis: 7, 5
- Pentose and glucuronate interconversions: 6, 6
- Fatty acid elongation: 6, 1
- Fructose and mannose metabolism: 6, 6
- Anthocyanin biosynthesis: 6, 1
- Ubiquinone and other terpenoid-quinone biosynthesis: 6, 0
- Galactose metabolism: 5, 5
- Starch and sucrose metabolism: 4, 5
- Propanoate metabolism: 4, 5
- Primary bile acid biosynthesis: 4, 1
- Atrazine degradation: 4, 2
- Retinol metabolism: 4, 2
- Valine, leucine and isoleucine degradation: 4, 1
- Histidine metabolism: 3, 4
- Glyoxylate and dicarboxylate metabolism: 3, 2
- Cysteine and methionine metabolism: 3, 5
- Chloroalkane and chloroalkene degradation: 3, 2
- Lysine biosynthesis: 3, 0
- Drug metabolism - cytochrome P450: 3, 1
- Glutathione metabolism: 3, 2
- D-Glutamine and D-glutamate metabolism: 3, 2
- Methane metabolism: 2, 4
- Vitamin B6 metabolism: 2, 1
- Fatty Acid Degradation: 2, 2
- Steroid biosynthesis: 2, 1
- Riboflavin metabolism: 2, 1
- Carbon fixation in photosynthetic organisms: 2, 2
- Ether lipid metabolism: 2, 1
- Naphthalene degradation: 2, 1
- D-Alanine metabolism: 2, 2
- Carotenoid biosynthesis: 2, 2
- Glycerolipid metabolism: 2, 2
- Benzoate degradation: 2, 1
- Tyrosine metabolism: 2, 2
- Folate biosynthesis: 2, 1
- (aminomethyl)phosphonate degradation: 1, 1
- beta-Alanine metabolism: 1, 1
- Phosphonate and phosphinate metabolism: 1, 1
- Arginine and proline metabolism: 1, 0
- pyruvate fermentation to opines: 1, 1
- Phenylalanine metabolism: 1, 1
- poly(ribitol phosphate) wall teichoic acid biosynthesis I (B. subtilis): 1, 1
- Sphingolipid metabolism: 1, 1
- fructan biosynthesis: 1, 3
- glycerol degradation I: 1, 1
- citrate lyase activation: 1, 1
- Clavulanic acid biosynthesis: 1, 1
- Synthesis and degradation of ketone bodies: 1, 1
- Lysine degradation: 1, 0
- Taurine and hypotaurine metabolism: 1, 1
- Flavone and flavonol biosynthesis: 1, 1
- Butanoate metabolism: 1, 1
- Streptomycin biosynthesis: 1, 2
- rubber biosynthesis: 1, 1
- Nitrogen metabolism: 1, 1
- sophoraflavanone G biosynthesis: 1, 1
- heterolactic fermentation: 1, 1
- ATP biosynthesis: 1, 5
- Lipopolysaccharide biosynthesis: 1, 1
- superpathway of methylglyoxal degradation: 1, 2
- Cyanoamino acid metabolism: 1, 1
- Metabolism of xenobiotics by cytochrome P450: 1, 1
- Ascorbate and aldarate metabolism: 1, 1
- Glycosphingolipid biosynthesis - ganglio series: 1, 1
- vicianin bioactivation: 1, 1
- Drug metabolism - other enzymes: 1, 1
- C5-Branched dibasic acid metabolism: 1, 1
- sedoheptulose bisphosphate bypass: 1, 3
- pentose phosphate pathway (oxidative branch) I: 1, 1
- superpathway of pentose and pentitol degradation: 1, 1
- L-isoleucine degradation I: 1, 0
- L-leucine degradation I: 1, 0
- superpathway of chorismate metabolism: 1, 0
- choline-O-sulfate degradation: 1, 0
- trehalose biosynthesis I: 1, 0
- enterobacterial common antigen biosynthesis: 1, 0

Biomass reaction GramPositiveBiomass auto biomass: 41.2914 ATP + 0.00793966 NAD + 0.00793966 NADP + 0.00793966 CoA + 0.00793966 FAD + 0.00793966 Pyridoxal phosphate + 0.00793966 S-Adenosyl-L-methionine + 0.261005 L-Glutamate + 0.00793966 Heme + 0.00793966 Mn2+ + 0.409331 Glycine + 0.00793966 Zn2+ + 0.267561 L-Alanine + 0.0424026 GTP + 0.323695 L-Lysine + 0.148326 L-Aspartate + 0.00793966 GSH + 0.00793966 Sulfate + 0.193398 L-Arginine + 0.0261242 CTP + 0.261005 L-Glutamine + 0.216753 L-Serine + 0.00793966 TPP + 0.00793966 Cu2+ + 0.113498 L-Methionine + 0.0282247 UTP + 0.00793966 Ca2+ + 0.0544956 L-Tryptophan + 0.176189 L-Phenylalanine + 41.257 H+ + 0.11104 L-Tyrosine + 0.056954 L-Cysteine + 0.00793966 Tetrahydrofolate + 0.00793966 Cl- + 0.34746 L-Leucine + 0.0172499 dATP + 0.00793966 Putrescine + 0.0819482 L-Histidine + 0.161028 L-Proline + 0.148326 L-Asparagine + 0.00793966 Co2+ + 0.307716 L-Valine + 0.186842 L-Threonine + 0.00793966 Calomide + 0.00793966 10-Formyltetrahydrofolate + 0.00793966 K+ + 0.00793966 Riboflavin + 0.00962746 dGTP + 0.00793966 Mg + 0.00793966 Spermidine + 0.270429 L-Isoleucine + 0.00793966 5-Methyltetrahydrofolate + 0.00962746 dCTP + 0.0172499 TTP + 0.00793966 Siroheme + 0.00180606 Bactoprenyl diphosphate + 0.00793966 Fe2+ + 0.00793966 fe3 + 0.00180606 tcam + 0.00793966 ACP + 0.00793966 2-Demethylmenaquinone 8 + 0.00793966 Menaquinone 8 + 0.00858713 phosphatidylethanolamine dioctadecanoyl + 0.00858713 Phosphatidylglycerol dioctadecanoyl + 0.00793966 Ubiquinone-8 + 0.00180606 Peptidoglycan polymer (n subunits) + 0.00180606 glycerol teichoic acid (n=45), linked, unsubstituted + 0.00180606 glycerol teichoic acid (n=45), linked, D-ala substituted + 0.00180606 glycerol teichoic acid (n=45), linked, glucose substituted + 0.00858713 Diisoheptadecanoylphosphatidylethanolamine + 0.00858713 Dianteisoheptadecanoylphosphatidylethanolamine + 0.00858713 Diisoheptadecanoylphosphatidylglycerol + 0.00858713 Dianteisoheptadecanoylphosphatidylglycerol + 0.00180606 Stearoyllipoteichoic acid (n=24), linked, unsubstituted + 0.00180606 Isoheptadecanoyllipoteichoic acid (n=24), linked, unsubstituted + 0.00180606 Anteisoheptadecanoyllipoteichoic acid (n=24), linked, unsubstituted + 0.00180606 Stearoyllipoteichoic acid (n=24), linked, glucose substituted + 0.00180606 Isoheptadecanoyllipoteichoic acid (n=24), linked, glucose substituted + 0.00180606 Anteisoheptadecanoyllipoteichoic acid (n=24), linked, glucose substituted + 0.00180606 Stearoyllipoteichoic acid (n=24), linked, N-acetyl-D-glucosamine + 0.00180606 Isoheptadecanoyllipoteichoic acid (n=24), linked, N-acetyl-D-glucosamine + 0.00180606 Anteisoheptadecanoyllipoteichoic acid (n=24), linked, N-acetyl-D-glucosamine + 0.00180606 Stearoyllipoteichoic acid (n=24), linked, D-alanine substituted + 0.00180606 Isoheptadecanoyllipoteichoic acid (n=24), linked, D-alanine substituted + 0.00180606 Anteisoheptadecanoyllipoteichoic acid (n=24), linked, D-alanine substituted + 0.00858713 Stearoylcardiolipin (B. subtilis) + 0.00858713 Isoheptadecanoylcardiolipin (B. subtilis) + 0.00858713 Anteisoheptadecanoylcardiolipin (B. subtilis) + Protein biosynthesis + DNA replication + RNA transcription => 45.354 H2O + 41.257 ADP + 41.2491 Phosphate + 0.184901 PPi + 0.00793966 Dimethylbenzimidazole + 0.00793966 Cobinamide + Biomass + 0.00793966 apo-ACP + 0.00722423 Peptidoglycan polymer (n-1 subunits)